A KEGG organism pathway
Organism: Neisseria subflava (Prokaryotes > Bacteria > Betaproteobacteria > Neisseria) (part 6 of 6)
Derived from the reference map by orthology, which does not show that the pathway is active here.

[Further reactions]
dGDP <=> dGTP. dGTP + Pyruvate <=> dGDP + Phosphoenolpyruvate (R01858, EC 2.7.1.40). Catalysed by pyruvate kinase: pyk.
dGDP <=> dGMP. ATP + dGMP <=> ADP + dGDP (R02090, EC 2.7.4.8). Catalysed by guanylate kinase: FAH66_01770.
dCDP <=> dCMP. ATP + dCMP <=> ADP + dCDP (R01665, EC 2.7.4.25). Catalysed by CMP/dCMP kinase: FAH66_04860.
L-Alanine <=> D-Alanine (R00401, EC 5.1.1.1). Catalysed by alanine racemase: alr (FAH66_06190).
4-Guanidinobutanamide <=> 4-Guanidinobutanoate. 4-Guanidinobutanamide + H2O <=> 4-Guanidinobutanoate + Ammonia (R03180, EC 3.5.1.4). Catalysed by amidase: FAH66_07365.
Indole <=> L-Tryptophan. L-Serine + Indole <=> L-Tryptophan + H2O (R00674, EC 4.2.1.20). Catalysed by tryptophan synthase alpha chain: FAH66_02170; tryptophan synthase beta chain: trpB.
Pyridoxal phosphate <=> Pyridoxamine phosphate. Pyridoxamine phosphate + H2O + Oxygen <=> Pyridoxal phosphate + Ammonia + Hydrogen peroxide (R00277, EC 1.4.3.5). Catalysed by pyridoxamine 5'-phosphate oxidase: pdxH.
O-Phospho-L-serine <=> L-Cysteine. O-Phospho-L-serine + Hydrogen sulfide <=> L-Cysteine + Orthophosphate (R07274, EC 2.5.1.47). Catalysed by cysteine synthase: cysK.
dTTP <=> dTMP. dTTP + H2O <=> dTMP + Diphosphate (R11323, EC 3.6.1.-). Catalysed by nucleoside triphosphate pyrophosphatase: FAH66_02645, FAH66_05485.
Thymidine <=> dTMP. dTMP + H2O <=> Thymidine + Orthophosphate (R01569, EC 3.1.3.5). Catalysed by 5'/3'-nucleotidase: surE.
7,8-Diaminononanoate <=> 8-Amino-7-(carboxyamino)nonanoate. 7,8-Diaminononanoate + CO2 <=> 8-Amino-7-(carboxyamino)nonanoate (R12933, EC 6.3.3.3). Catalysed by dethiobiotin synthetase: bioD.
Biotin <=> Biotinyl-5'-AMP. ATP + Biotin <=> Diphosphate + Biotinyl-5'-AMP (R01074, EC 6.3.4.15). Catalysed by biotin---[acetyl-CoA-carboxylase] ligase / type III pantothenate kinase: FAH66_10090.
Biotinyl-5'-AMP <=> Holo-[carboxylase]. Biotinyl-5'-AMP + Apo-[carboxylase] <=> AMP + Holo-[carboxylase] (R05145, EC 6.3.4.15). Catalysed by biotin---[acetyl-CoA-carboxylase] ligase / type III pantothenate kinase: FAH66_10090.
HCO3- <=> CO2. HCO3- + H+ <=> CO2 + H2O (R10092, EC 4.2.1.1). Catalysed by carbonic anhydrase: FAH66_08520; carbonic anhydrase: FAH66_02045.
Maltose <=> D-Glucose. Maltose + Orthophosphate <=> D-Glucose + beta-D-Glucose 1-phosphate (R01555, EC 2.4.1.8). Catalysed by maltose phosphorylase: FAH66_06235.
Tetrahydrobiopterin <=> 7,8-Dihydrobiopterin. Tetrahydrobiopterin + NADP+ <=> 7,8-Dihydrobiopterin + NADPH + H+ (R11765, EC 1.5.1.3). Catalysed by dihydrofolate reductase: FAH66_09255.
Reduced FMN <=> Prenylated FMNH2. Dimethylallyl phosphate + Reduced FMN <=> Prenylated FMNH2 + Orthophosphate (R11225, EC 2.5.1.129). Catalysed by flavin prenyltransferase: FAH66_07925.
S-(Hydroxymethyl)glutathione <=> S-Formylglutathione. S-(Hydroxymethyl)glutathione + NAD+ <=> S-Formylglutathione + NADH + H+ (R06983, EC 1.1.1.284). Catalysed by S-(hydroxymethyl)glutathione dehydrogenase / alcohol dehydrogenase: FAH66_02900.
S-Formylglutathione <=> Formate. S-Formylglutathione + H2O <=> Formate + Glutathione (R00527, EC 3.1.2.12). Catalysed by S-formylglutathione hydrolase: fghA (FAH66_02905), fghA (FAH66_03390).
Molybdoenzyme molybdenum cofactor <=> Guanylyl molybdenum cofactor. Molybdoenzyme molybdenum cofactor + GTP <=> Guanylyl molybdenum cofactor + Diphosphate (R11581, EC 2.7.7.77). Catalysed by molybdenum cofactor guanylyltransferase: mobA (FAH66_04190).
Propanoate <=> Propanoyl phosphate. ATP + Propanoate <=> ADP + Propanoyl phosphate (R01353, EC 2.7.2.1). Catalysed by acetate kinase: FAH66_02430, FAH66_03990.
myo-Inositol 4-phosphate <=> myo-Inositol. myo-Inositol 4-phosphate + H2O <=> myo-Inositol + Orthophosphate (R01186, EC 3.1.3.25). Catalysed by myo-inositol-1(or 4)-monophosphatase: FAH66_02350, FAH66_07575.
4-Aminobutyraldehyde <=> 4-Aminobutanoate. 4-Aminobutyraldehyde + NADP+ + H2O <=> 4-Aminobutanoate + NADPH + H+ (R01986, EC 1.2.1.3). Catalysed by aldehyde dehydrogenase (NAD+): FAH66_01885.
4-Aminobutyraldehyde <=> 4-Aminobutanoate. 4-Aminobutyraldehyde + NAD+ + H2O <=> 4-Aminobutanoate + NADH + H+ (R02549, EC 1.2.1.3). Catalysed by aldehyde dehydrogenase (NAD+): FAH66_01885.
3,4-Dihydroxymandelaldehyde <=> 3,4-Dihydroxyphenylethyleneglycol. 3,4-Dihydroxyphenylethyleneglycol + NAD+ <=> 3,4-Dihydroxymandelaldehyde + NADH + H+ (R04880, EC 1.1.1.1). Catalysed by S-(hydroxymethyl)glutathione dehydrogenase / alcohol dehydrogenase: FAH66_02900; alcohol dehydrogenase, propanol-preferring: adhP.
L-Glutamate 5-semialdehyde <=> L-Glutamate. L-Glutamate 5-semialdehyde + NAD+ + H2O <=> L-Glutamate + NADH + H+ (R00245, EC 1.2.1.88). Catalysed by RHH-type transcriptional regulator, proline utilization regulon repressor / proline dehydrogenase / delta 1-pyrroline-5-carboxylate dehydrogenase: putA.
sn-Glycerol 3-phosphate <=> Glycerone phosphate. sn-Glycerol 3-phosphate + NAD+ <=> Glycerone phosphate + NADH + H+ (R00842, EC 1.1.1.94). Catalysed by glycerol-3-phosphate dehydrogenase (NAD(P)+): FAH66_10470.
sn-Glycerol 3-phosphate <=> Glycerone phosphate. sn-Glycerol 3-phosphate + NADP+ <=> Glycerone phosphate + NADPH + H+ (R00844, EC 1.1.1.94). Catalysed by glycerol-3-phosphate dehydrogenase (NAD(P)+): FAH66_10470.
sn-Glycerol 3-phosphate <=> 1-Acyl-sn-glycerol 3-phosphate. Acyl phosphate + sn-Glycerol 3-phosphate <=> 1-Acyl-sn-glycerol 3-phosphate + Orthophosphate (R12241, EC 2.3.1.275). Catalysed by acyl phosphate:glycerol-3-phosphate acyltransferase: plsY (FAH66_05430).
1-Organyl-2-lyso-sn-glycero-3-phosphocholine <=> 1-Radyl-2-acyl-sn-glycero-3-phosphocholine. 1-Radyl-2-acyl-sn-glycero-3-phosphocholine + H2O <=> 1-Organyl-2-lyso-sn-glycero-3-phosphocholine + Carboxylate (R07387, EC 3.1.1.4). Catalysed by phospholipase A1/A2: FAH66_07025.
1,2-Diacyl-sn-glycerol <=> Phosphatidate. ATP + 1,2-Diacyl-sn-glycerol <=> ADP + Phosphatidate (R02240, EC 2.7.1.107). Catalysed by diacylglycerol kinase (ATP): FAH66_02020.
CDP-diacylglycerol <=> Phosphatidylglycerophosphate. CDP-diacylglycerol + sn-Glycerol 3-phosphate <=> CMP + Phosphatidylglycerophosphate (R01801, EC 2.7.8.5). Catalysed by CDP-diacylglycerol---glycerol-3-phosphate 3-phosphatidyltransferase: pgsA (FAH66_02575).
Phosphatidylglycerophosphate <=> Phosphatidylglycerol. Phosphatidylglycerophosphate + H2O <=> Phosphatidylglycerol + Orthophosphate (R02029, EC 3.1.3.27). Catalysed by phosphatidylglycerophosphatase A: FAH66_06605.
Cardiolipin <=> Phosphatidylglycerol. 2 Phosphatidylglycerol <=> Cardiolipin + Glycerol (R07390, EC 2.7.8.-). Catalysed by cardiolipin synthase A/B: cls (FAH66_03070).
Cardiolipin <=> Phosphatidylglycerol. Phosphatidylglycerol + Phosphatidylethanolamine <=> Cardiolipin + Ethanolamine (R11062, EC 2.7.8.-). Catalysed by cardiolipin synthase C: FAH66_03575.
D-Glucose 6-phosphate <=> D-Glucose. ATP + D-Glucose <=> ADP + D-Glucose 6-phosphate (R00299, EC 2.7.1.2). Catalysed by glucokinase: FAH66_01555.
D-Glucose 6-phosphate <=> D-Fructose 6-phosphate (R00771, EC 5.3.1.9). Catalysed by glucose-6-phosphate isomerase: FAH66_01565, FAH66_07140.
Glutathione <=> Cys-Gly. Glutathione + H2O <=> Cys-Gly + L-Glutamate (R00494, EC 3.4.19.13). Catalysed by gamma-glutamyltranspeptidase / glutathione hydrolase: ggt (FAH66_09290).
Cys-Gly <=> Glycine + L-Cysteine. Cys-Gly + H2O <=> L-Cysteine + Glycine (R00899, EC 3.4.11.1, 3.4.11.2). Catalysed by leucyl aminopeptidase: FAH66_01305; aminopeptidase N: pepN (FAH66_06790).
Glutathione <=> (5-L-Glutamyl)-L-amino acid. Glutathione + L-Amino acid <=> Cys-Gly + (5-L-Glutamyl)-L-amino acid (R01262, EC 2.3.2.2). Catalysed by gamma-glutamyltranspeptidase / glutathione hydrolase: ggt.
Glutathione <=> R-S-Glutathione. RX + Glutathione <=> Halide + R-S-Glutathione (R03522, EC 2.5.1.18). Catalysed by glutathione S-transferase: FAH66_07705, FAH66_10220.
R-S-Glutathione <=> R-S-Cysteinylglycine. R-S-Glutathione + H2O <=> R-S-Cysteinylglycine + L-Glutamate (R03916, EC 2.3.2.2). Catalysed by gamma-glutamyltranspeptidase / glutathione hydrolase: ggt.
R-S-Cysteinylglycine <=> S-Substituted L-cysteine. R-S-Cysteinylglycine + H2O <=> S-Substituted L-cysteine + Glycine (R04951, EC 3.4.11.1, 3.4.11.2). Catalysed by leucyl aminopeptidase: FAH66_01305; aminopeptidase N: pepN.
Glutathione disulfide <=> Glutathione. 2 Glutathione + ROOH <=> Glutathione disulfide + H2O + ROH (R12578, EC 1.11.1.27). Catalysed by glutathione-dependent peroxiredoxin: FAH66_05535.
Nitroalkane <=> Nitrite. Ethylnitronate + Oxygen + Reduced FMN <=> Acetaldehyde + Nitrite + FMN + H2O (R00025, EC 1.13.12.16). Catalysed by nitronate monooxygenase: FAH66_05705.
Peptide <=> L-Proline. Peptide + H2O <=> L-Proline + Peptide (R00135, EC 3.4.11.5). Catalysed by proline iminopeptidase: pip (FAH66_02855).
4-Hydroxy-2-oxoglutarate <=> Glyoxylate. 4-Hydroxy-2-oxoglutarate <=> Pyruvate + Glyoxylate (R00470, EC 4.1.3.42). Catalysed by 2-dehydro-3-deoxyphosphogluconate aldolase / (4S)-4-hydroxy-2-oxoglutarate aldolase: FAH66_01535.
L-Asparagine <=> L-Aspartate. L-Asparagine + H2O <=> L-Aspartate + Ammonia (R00485, EC 3.5.1.1). Catalysed by L-asparaginase: FAH66_01710.
ITP <=> IMP. ITP + H2O <=> IMP + Diphosphate (R00720, EC 3.6.1.66). Catalysed by XTP/dITP diphosphohydrolase: rdgB.
ITP <=> IDP. ATP + IDP <=> ADP + ITP (R00722, EC 2.7.4.6). Catalysed by nucleoside-diphosphate kinase: FAH66_04890.
Ethanol <=> Acetaldehyde. Ethanol + NAD+ <=> Acetaldehyde + NADH + H+ (R00754, EC 1.1.1.1). Catalysed by S-(hydroxymethyl)glutathione dehydrogenase / alcohol dehydrogenase: FAH66_02900; alcohol dehydrogenase, propanol-preferring: adhP.
ADP-ribose <=> D-Ribose 5-phosphate. ADP-ribose + H2O <=> AMP + D-Ribose 5-phosphate (R01054, EC 3.6.1.13, 3.6.1.-). Catalysed by ADP-ribose diphosphatase: FAH66_05415.
Acyl-[acyl-carrier protein] <=> trans-2,3-Dehydroacyl-[acyl-carrier protein]. Acyl-[acyl-carrier protein] + NADP+ <=> trans-2,3-Dehydroacyl-[acyl-carrier protein] + NADPH + H+ (R01404, EC 1.3.1.10). Catalysed by enoyl-[acyl-carrier protein] reductase I: fabI.
2-Amino-2-deoxy-D-gluconate <=> 2-Dehydro-3-deoxy-D-gluconate. 2-Amino-2-deoxy-D-gluconate <=> 2-Dehydro-3-deoxy-D-gluconate + Ammonia (R01544, EC 4.3.1.9). Catalysed by glucosaminate ammonia-lyase: trxB (FAH66_02675).
Deoxycytidine <=> dCMP. dCMP + H2O <=> Deoxycytidine + Orthophosphate (R01664, EC 3.1.3.5). Catalysed by 5'/3'-nucleotidase: surE.
Pyridoxal <=> Pyridoxamine. Pyridoxamine + H2O + Oxygen <=> Pyridoxal + Ammonia + Hydrogen peroxide (R01710, EC 1.4.3.5). Catalysed by pyridoxamine 5'-phosphate oxidase: pdxH.
Pyridoxal <=> Pyridoxine. Pyridoxine + Oxygen <=> Pyridoxal + Hydrogen peroxide (R01711, EC 1.4.3.5). Catalysed by pyridoxamine 5'-phosphate oxidase: pdxH.
(R)-S-Lactoylglutathione <=> (R)-Lactate. (R)-S-Lactoylglutathione + H2O <=> Glutathione + (R)-Lactate (R01736, EC 3.1.2.6). Catalysed by hydroxyacylglutathione hydrolase: gloB (FAH66_03785), FAH66_08050.
O-Acetyl-L-homoserine <=> L-Homoserine. Acetyl-CoA + L-Homoserine <=> CoA + O-Acetyl-L-homoserine (R01776, EC 2.3.1.31). Catalysed by homoserine O-acetyltransferase/O-succinyltransferase: FAH66_05195.
O-Acetyl-L-homoserine <=> L-Homocysteine. O-Acetyl-L-homoserine + Thiosulfate + Thioredoxin + H+ <=> L-Homocysteine + Sulfite + Thioredoxin disulfide + Acetate (R02026). Catalysed by cystathionine gamma-synthase: FAH66_03505.
Imidazole-4-acetaldehyde <=> Imidazole-4-acetate. Imidazole-4-acetaldehyde + NAD+ + H2O <=> Imidazole-4-acetate + NADH + H+ (R04065, EC 1.2.1.3). Catalysed by aldehyde dehydrogenase (NAD+): FAH66_01885.
(S)-Lactaldehyde <=> (S)-Lactate. (S)-Lactaldehyde + NAD+ + H2O <=> (S)-Lactate + NADH + H+ (R01446, EC 1.2.1.22). Catalysed by lactaldehyde dehydrogenase / glycolaldehyde dehydrogenase: aldA.
Arachidonate <=> Phosphatidylcholine. Phosphatidylcholine + H2O <=> 1-Acyl-sn-glycero-3-phosphocholine + Arachidonate (R01317, EC 3.1.1.4). Catalysed by phospholipase A1/A2: FAH66_07025.
Nicotinamide-beta-riboside <=> Nicotinamide D-ribonucleotide. Nicotinamide D-ribonucleotide + H2O <=> Nicotinamide-beta-riboside + Orthophosphate (R02323, EC 3.1.3.5). Catalysed by 5'/3'-nucleotidase: surE.
Nicotinamide D-ribonucleotide <=> NAD+. ATP + Nicotinamide D-ribonucleotide <=> Diphosphate + NAD+ (R00137, EC 2.7.7.18). Catalysed by nicotinate-nucleotide adenylyltransferase: nadD.
Nicotinamide D-ribonucleotide <=> Nicotinate D-ribonucleotide. Nicotinamide D-ribonucleotide + H2O <=> Nicotinate D-ribonucleotide + Ammonia (R02322, EC 3.5.1.42). Catalysed by nicotinamide-nucleotide amidase: FAH66_09155.
Deoxyuridine <=> dUMP. dUMP + H2O <=> Deoxyuridine + Orthophosphate (R02102, EC 3.1.3.5). Catalysed by 5'/3'-nucleotidase: surE.
(R)-S-Lactoylglutathione <=> Methylglyoxal. (R)-S-Lactoylglutathione <=> Glutathione + Methylglyoxal (R02530, EC 4.4.1.5). Catalysed by lactoylglutathione lyase: gloA (FAH66_05175).
beta-D-Fructose 6-phosphate <=> alpha-D-Glucose 6-phosphate. alpha-D-Glucose 6-phosphate <=> beta-D-Fructose 6-phosphate (R02740, EC 5.3.1.9). Catalysed by glucose-6-phosphate isomerase: FAH66_01565, FAH66_07140.
3-Oxoacyl-[acyl-carrier protein] <=> (3R)-3-Hydroxyacyl-[acyl-carrier protein]. (3R)-3-Hydroxyacyl-[acyl-carrier protein] + NADP+ <=> 3-Oxoacyl-[acyl-carrier protein] + NADPH + H+ (R02767, EC 1.1.1.100). Catalysed by 3-oxoacyl-[acyl-carrier protein] reductase: fabG.
(3R)-3-Hydroxyacyl-[acyl-carrier protein] <=> trans-2,3-Dehydroacyl-[acyl-carrier protein]. (3R)-3-Hydroxyacyl-[acyl-carrier protein] <=> trans-2,3-Dehydroacyl-[acyl-carrier protein] + H2O (R10208, EC 4.2.1.59). Catalysed by 3-hydroxyacyl-[acyl-carrier-protein] dehydratase: fabZ.
UDP-N-acetylmuramoyl-L-alanine <=> UDP-N-acetylmuramoyl-L-alanyl-D-glutamate. ATP + UDP-N-acetylmuramoyl-L-alanine + D-Glutamate <=> ADP + Orthophosphate + UDP-N-acetylmuramoyl-L-alanyl-D-glutamate (R02783, EC 6.3.2.9). Catalysed by UDP-N-acetylmuramoylalanine--D-glutamate ligase: FAH66_07375.
UDP-N-acetylmuramoyl-L-alanyl-gamma-D-glutamyl-L-lysine <=> UDPMurNAc(oyl-L-Ala-D-gamma-Glu-L-Lys-D-Ala-D-Ala). ATP + UDP-N-acetylmuramoyl-L-alanyl-gamma-D-glutamyl-L-lysine + D-Alanyl-D-alanine <=> ADP + Orthophosphate + UDPMurNAc(oyl-L-Ala-D-gamma-Glu-L-Lys-D-Ala-D-Ala) (R04573, EC 6.3.2.10). Catalysed by UDP-N-acetylmuramoyl-tripeptide--D-alanyl-D-alanine ligase: FAH66_07390.
UDPMurNAc(oyl-L-Ala-D-gamma-Glu-L-Lys-D-Ala-D-Ala) <=> MurAc(oyl-L-Ala-D-gamma-Glu-L-Lys-D-Ala-D-Ala)-diphospho-undecaprenol. UDPMurNAc(oyl-L-Ala-D-gamma-Glu-L-Lys-D-Ala-D-Ala) + di-trans,poly-cis-Undecaprenyl phosphate <=> UMP + MurAc(oyl-L-Ala-D-gamma-Glu-L-Lys-D-Ala-D-Ala)-diphospho-undecaprenol (R05629, EC 2.7.8.13). Catalysed by phospho-N-acetylmuramoyl-pentapeptide-transferase: FAH66_07385.
MurAc(oyl-L-Ala-D-gamma-Glu-L-Lys-D-Ala-D-Ala)-diphospho-undecaprenol <=> Undecaprenyl-diphospho-N-acetylmuramoyl-(N-acetylglucosamine)-L-alanyl-gamma-D-glutamyl-L-lysyl-D-alanyl-D-alanine. MurAc(oyl-L-Ala-D-gamma-Glu-L-Lys-D-Ala-D-Ala)-diphospho-undecaprenol + UDP-N-acetyl-alpha-D-glucosamine <=> Undecaprenyl-diphospho-N-acetylmuramoyl-(N-acetylglucosamine)-L-alanyl-gamma-D-glutamyl-L-lysyl-D-alanyl-D-alanine + UDP (R05662, EC 2.4.1.227). Catalysed by UDP-N-acetylglucosamine--N-acetylmuramyl-(pentapeptide) pyrophosphoryl-undecaprenol N-acetylglucosamine transferase: murG.
XTP <=> Xanthosine 5'-phosphate. XTP + H2O <=> Xanthosine 5'-phosphate + Diphosphate (R02720, EC 3.6.1.66). Catalysed by XTP/dITP diphosphohydrolase: rdgB.
Pantetheine <=> Pantetheine 4'-phosphate. ATP + Pantetheine <=> ADP + Pantetheine 4'-phosphate (R02971, EC 2.7.1.33). Catalysed by biotin---[acetyl-CoA-carboxylase] ligase / type III pantothenate kinase: FAH66_10090.
UDP-N-acetylmuramoyl-L-alanine <=> UDP-N-acetylmuramate. ATP + UDP-N-acetylmuramate + L-Alanine <=> ADP + Orthophosphate + UDP-N-acetylmuramoyl-L-alanine (R03193, EC 6.3.2.8). Catalysed by UDP-N-acetylmuramate--alanine ligase: FAH66_07340.
O-Acetyl-L-homoserine <=> L-Cystathionine. O-Acetyl-L-homoserine + L-Cysteine <=> L-Cystathionine + Acetate (R03217, EC 2.5.1.48). Catalysed by cystathionine gamma-synthase: FAH66_03505.
4-Trimethylammoniobutanal <=> 4-Trimethylammoniobutanoate. 4-Trimethylammoniobutanal + NAD+ + H2O <=> 4-Trimethylammoniobutanoate + NADH + H+ (R03283, EC 1.2.1.3). Catalysed by aldehyde dehydrogenase (NAD+): FAH66_01885.
3-Hydroxyphenylacetate <=> 3,4-Dihydroxyphenylacetate. 3-Hydroxyphenylacetate + Oxygen + NADH + H+ <=> 3,4-Dihydroxyphenylacetate + NAD+ + H2O (R03299, EC 1.14.14.9). Catalysed by flavin reductase (NADH): hpaC.
3'-AMP <=> Adenosine. 3'-AMP + H2O <=> Adenosine + Orthophosphate (R01562, EC 3.1.3.6). Catalysed by 5'/3'-nucleotidase: surE.
3'-UMP <=> Uridine. 3'-UMP + H2O <=> Uridine + Orthophosphate (R01877, EC 3.1.3.6). Catalysed by 5'/3'-nucleotidase: surE.
Carbamate <=> Carbamoyl phosphate. ATP + Carbamate <=> ADP + Carbamoyl phosphate (R01395, EC 6.3.5.5). Catalysed by carbamoyl-phosphate synthase large subunit: carB, FAH66_10510; carbamoyl-phosphate synthase small subunit: carA.
D-Allose 6-phosphate <=> D-Allulose 6-phosphate (R09030, EC 5.3.1.6). Catalysed by ribose 5-phosphate isomerase B: FAH66_02935.
Linoleate <=> Phosphatidylcholine. Phosphatidylcholine + H2O <=> 1-Acyl-sn-glycero-3-phosphocholine + Linoleate (R07064, EC 3.1.1.4). Catalysed by phospholipase A1/A2: FAH66_07025.
Glutaminyl-tRNA <=> L-Glutamine. ATP + L-Glutamine + tRNA(Gln) <=> AMP + Diphosphate + Glutaminyl-tRNA (R03652, EC 6.1.1.18). Catalysed by glutaminyl-tRNA synthetase: FAH66_00180.
Phylloquinone <=> Phylloquinol. Phylloquinone + NADH + H+ <=> Phylloquinol + NAD+ (R03816, EC 1.6.5.2). Catalysed by NAD(P)H dehydrogenase (quinone): wrbA.
Glutaminyl-tRNA <=> L-Glutamyl-tRNA(Gln). Glutaminyl-tRNA + L-Glutamate + Orthophosphate + ADP <=> L-Glutamyl-tRNA(Gln) + L-Glutamine + ATP + H2O (R03905, EC 6.3.5.7). Catalysed by aspartyl-tRNA(Asn)/glutamyl-tRNA(Gln) amidotransferase subunit A: gatA (FAH66_05580); aspartyl-tRNA(Asn)/glutamyl-tRNA(Gln) amidotransferase subunit B: gatB (FAH66_05565); aspartyl-tRNA(Asn)/glutamyl-tRNA(Gln) amidotransferase subunit C: gatC (FAH66_05585).
3'-CMP <=> Cytidine. 3'-CMP + H2O <=> Cytidine + Orthophosphate (R02370, EC 3.1.3.6). Catalysed by 5'/3'-nucleotidase: surE.
5-Hydroxyindoleacetaldehyde <=> 5-Hydroxyindoleacetate. 5-Hydroxyindoleacetaldehyde + NAD+ + H2O <=> 5-Hydroxyindoleacetate + H+ + NADH (R04903, EC 1.2.1.3). Catalysed by aldehyde dehydrogenase (NAD+): FAH66_01885.
L-Selenocysteine <=> L-Selenocystathionine. O-Phosphorylhomoserine + L-Selenocysteine <=> L-Selenocystathionine + Orthophosphate (R04944, EC 2.5.1.48). Catalysed by cystathionine gamma-synthase: FAH66_03505.
Selenohomocysteine <=> L-Selenomethionine. Selenohomocysteine + 5-Methyltetrahydropteroyltri-L-glutamate <=> L-Selenomethionine + Tetrahydropteroyltri-L-glutamate (R09365, EC 2.1.1.14). Catalysed by 5-methyltetrahydropteroyltriglutamate--homocysteine methyltransferase: metE.
L-Selenomethionine <=> Selenomethionyl-tRNA(Met). ATP + L-Selenomethionine + tRNA(Met) <=> AMP + Diphosphate + Selenomethionyl-tRNA(Met) (R04773, EC 6.1.1.10). Catalysed by methionyl-tRNA synthetase: metG (FAH66_09440).
L-Selenocysteine <=> L-Selenocystathionine. O-Succinyl-L-homoserine + L-Selenocysteine <=> L-Selenocystathionine + Succinate (R04946, EC 2.5.1.48). Catalysed by cystathionine gamma-synthase: FAH66_03505.
Guanosine 3'-phosphate <=> Guanosine. Guanosine 3'-phosphate + H2O <=> Guanosine + Orthophosphate (R02148, EC 3.1.3.6). Catalysed by 5'/3'-nucleotidase: surE.
trans-3-Chloroacrylic acid <=> trans-3-Chloroallyl aldehyde. trans-3-Chloroallyl aldehyde + H2O <=> trans-3-Chloroacrylic acid + 2 H+ (R05237, EC 1.2.1.3). Catalysed by aldehyde dehydrogenase (NAD+): FAH66_01885.
trans-3-Chloroallyl aldehyde <=> trans-3-Chloro-2-propene-1-ol. trans-3-Chloro-2-propene-1-ol + NAD+ <=> trans-3-Chloroallyl aldehyde + NADH + H+ (R05233, EC 1.1.1.1). Catalysed by S-(hydroxymethyl)glutathione dehydrogenase / alcohol dehydrogenase: FAH66_02900; alcohol dehydrogenase, propanol-preferring: adhP.
cis-3-Chloroacrylic acid <=> cis-3-Chloroallyl aldehyde. cis-3-Chloroallyl aldehyde + H2O <=> cis-3-Chloroacrylic acid + 2 H+ (R05238, EC 1.2.1.3). Catalysed by aldehyde dehydrogenase (NAD+): FAH66_01885.
cis-3-Chloroallyl aldehyde <=> cis-3-Chloro-2-propene-1-ol. cis-3-Chloro-2-propene-1-ol + NAD+ <=> cis-3-Chloroallyl aldehyde + NADH + H+ (R05234, EC 1.1.1.1). Catalysed by S-(hydroxymethyl)glutathione dehydrogenase / alcohol dehydrogenase: FAH66_02900; alcohol dehydrogenase, propanol-preferring: adhP.
Chloroacetic acid <=> Chloroacetaldehyde. Chloroacetaldehyde + NAD+ + H2O <=> Chloroacetic acid + NADH + H+ (R05286, EC 1.2.1.3). Catalysed by aldehyde dehydrogenase (NAD+): FAH66_01885.
1-(1-Alkenyl)-sn-glycero-3-phosphoethanolamine <=> O-1-Alk-1-enyl-2-acyl-sn-glycero-3-phosphoethanolamine. O-1-Alk-1-enyl-2-acyl-sn-glycero-3-phosphoethanolamine + H2O <=> 1-(1-Alkenyl)-sn-glycero-3-phosphoethanolamine + Carboxylate (R07379, EC 3.1.1.4). Catalysed by phospholipase A1/A2: FAH66_07025.
FADH2 <=> FAD. FADH2 + NAD+ <=> FAD + NADH + H+ (R09748, EC 1.5.1.36). Catalysed by flavin reductase (NADH): hpaC.
Reduced riboflavin <=> Riboflavin. Reduced riboflavin + NAD+ <=> Riboflavin + NADH + H+ (R09750, EC 1.5.1.36). Catalysed by flavin reductase (NADH): hpaC.
Propan-2-ol <=> Acetone. Propan-2-ol + NAD+ <=> Acetone + NADH + H+ (R10703, EC 1.1.1.-). Catalysed by alcohol dehydrogenase: FAH66_01675.
L-Allothreonine <=> L-2-Amino-3-oxobutanoic acid. L-Allothreonine + NADP+ <=> L-2-Amino-3-oxobutanoic acid + NADPH + H+ (R10851, EC 1.1.1.381). Catalysed by 3-hydroxy acid dehydrogenase / malonic semialdehyde reductase: FAH66_02445.
(S)-2-Aminobutanoate <=> 2-Oxobutanoate. (S)-2-Aminobutanoate + 2-Oxoglutarate <=> 2-Oxobutanoate + L-Glutamate (R10991, EC 2.6.1.42). Catalysed by branched-chain amino acid aminotransferase: ilvE.
(S)-2-Aminobutanoate <=> gamma-L-Glutamyl-L-2-aminobutyrate. ATP + L-Glutamate + (S)-2-Aminobutanoate <=> ADP + Orthophosphate + gamma-L-Glutamyl-L-2-aminobutyrate (R10993, EC 6.3.2.2). Catalysed by glutamate---cysteine ligase: gshA.
gamma-L-Glutamyl-L-2-aminobutyrate <=> Ophthalmate. ATP + gamma-L-Glutamyl-L-2-aminobutyrate + Glycine <=> ADP + Orthophosphate + Ophthalmate (R10994, EC 6.3.2.3). Catalysed by glutathione synthase: gshB.
H. pylori KDO2-lipid IVA <=> Stearoyl-KDO2-lipid IVA. Octadecanoyl-[acyl-carrier protein] + H. pylori KDO2-lipid IVA <=> Stearoyl-KDO2-lipid IVA + Acyl-carrier protein (R12193, EC 2.3.1.-). Catalysed by Kdo2-lipid IVA lauroyltransferase/acyltransferase: FAH66_01035, FAH66_10145.
Acyl-[acyl-carrier protein] <=> Acyl phosphate. Acyl-[acyl-carrier protein] + Orthophosphate <=> Acyl phosphate + Acyl-carrier protein (R12240, EC 2.3.1.274). Catalysed by phosphate acyltransferase: plsX (FAH66_10720).
Acyl-[acyl-carrier protein] + Malonyl-[acyl-carrier protein] <=> 3-Oxoacyl-[acyl-carrier protein] + CO2 + Acyl-carrier protein (R02768, EC 2.3.1.179, 2.3.1.41). Catalysed by 3-oxoacyl-[acyl-carrier-protein] synthase I: FAH66_05805, FAH66_07560; 3-oxoacyl-[acyl-carrier-protein] synthase II: FAH66_03325, fabF.

[Other genes on the map]
ccoN (FAH66_00375): cytochrome-c oxidase, cbb3-type subunit I [K00404; EC 7.1.1.9]
ccoO (FAH66_00380): cytochrome-c oxidase, cbb3-type subunit II [K00405]
ccoP (FAH66_00390): cytochrome-c oxidase, cbb3-type subunit III [K00406]
FAH66_00385: cbb3-type cytochrome oxidase subunit 3 [K00407]
petA (FAH66_07470): ubiquinol-cytochrome c reductase iron-sulfur subunit [K00411; EC 7.1.1.8]
FAH66_07465: cytochrome bc complex cytochrome b subunit [K00412]
FAH66_07460: cytochrome c1 [K00413]
atpB (FAH66_07895): F0F1 ATP synthase subunit A [K02108]
FAH66_07885: F0F1 ATP synthase subunit B [K02109]
atpE (FAH66_07890): F0F1 ATP synthase subunit C [K02110]
FAH66_07875: F0F1 ATP synthase subunit alpha [K02111; EC 7.1.2.2, 7.2.2.1]
atpD (FAH66_07865): F0F1 ATP synthase subunit beta [K02112; EC 7.1.2.2, 7.2.2.1]
FAH66_07880: F0F1 ATP synthase subunit delta [K02113]
FAH66_07860: F0F1 ATP synthase subunit epsilon [K02114]
atpG (FAH66_07870): F0F1 ATP synthase subunit gamma [K02115]
waaC (FAH66_09315): lipopolysaccharide heptosyltransferase I [K02841; EC 2.4.99.23]
waaF (FAH66_05115): lipopolysaccharide heptosyltransferase II [K02843; EC 2.4.99.24]
rfaQ (FAH66_06890): putative lipopolysaccharide heptosyltransferase III [K02849; EC 2.4.99.25]
FAH66_07415: penicillin-binding protein 2 [K03587; EC 3.4.16.4]
mtgA (FAH66_06870): monofunctional biosynthetic peptidoglycan transglycosylase [K03814; EC 2.4.99.28]
FAH66_10595: penicillin-binding protein 1A [K05366; EC 2.4.99.28, 3.4.16.4]
mrdA (FAH66_05605): penicillin-binding protein 2 [K05515; EC 3.4.16.4]
FAH66_04215: D-alanyl-D-alanine carboxypeptidase [K07258; EC 3.4.16.4]
dacB (FAH66_10655): D-alanyl-D-alanine carboxypeptidase/D-alanyl-D-alanine-endopeptidase [K07259; EC 3.4.16.4, 3.4.21.-]
FAH66_04450: Sterol-binding domain protein [K24843]
FAH66_03490: alpha-hydroxy-acid oxidizing protein [K29125; EC 1.1.5.15]

This pathway is Metabolic pathways - Neisseria subflava.
KEGG pathway nsf01100

[Modules complete in this genome]
Valine/isoleucine biosynthesis, pyruvate => valine / 2-oxobutanoate => isoleucine (M00019)
Cysteine biosynthesis, serine => cysteine (M00021)
Shikimate pathway, phosphoenolpyruvate + erythrose-4P => chorismate (M00022)
Tryptophan biosynthesis, chorismate => tryptophan (M00023)
Phenylalanine biosynthesis, chorismate => phenylpyruvate => phenylalanine (M00024)
Tyrosine biosynthesis, chorismate => HPP => tyrosine (M00025)
Tetrahydrofolate biosynthesis, GTP => THF (M00126)
Histidine biosynthesis, PRPP => histidine (M00026)
Ornithine biosynthesis, glutamate => ornithine (M00028)
De novo purine biosynthesis, PRPP + glutamine => IMP (M00048)
Adenine ribonucleotide biosynthesis, IMP => ADP,ATP (M00049)
Guanine ribonucleotide biosynthesis, IMP => GDP,GTP (M00050)
De novo pyrimidine biosynthesis, glutamine (+ PRPP) => UMP (M00051)
Pyrimidine ribonucleotide biosynthesis, UMP => UDP/UTP,CDP/CTP (M00052)
Cytochrome c oxidase, cbb3-type (M00156)
Deoxyribonucleotide biosynthesis, ADP/GDP/CDP/UDP => dATP/dGTP/dCTP/dUTP (M00053)
beta-Oxidation, acyl-CoA synthesis (M00086)
CMP-KDO biosynthesis, ribulose-5P => CMP-KDO (M00063)
ADP-LDmanHep biosynthesis, sedoheptulose-7P => ADP-LDmanHep (M00064)
C1-unit interconversion, prokaryotes (M00140)
NADH:quinone oxidoreductase, prokaryotes (M00144)
Succinate dehydrogenase, prokaryotes (M00149)
Citrate cycle, first carbon oxidation, oxaloacetate => 2-oxoglutarate (M00010)
Citrate cycle, second carbon oxidation, 2-oxoglutarate => oxaloacetate (M00011)
Glycolysis, core module involving three-carbon compounds (M00002)
Pentose phosphate pathway (Pentose phosphate cycle) (M00004)
PRPP biosynthesis, ribose-5P => PRPP (M00005)
Pentose phosphate pathway, oxidative phase, glucose-6P => ribulose-5P (M00006)
NAD biosynthesis, aspartate => quinolinate => NAD (M00115)
Glutathione biosynthesis, glutamate => glutathione (M00118)
Pentose phosphate pathway, non-oxidative phase, fructose-6P => ribose-5P (M00007)
Entner-Doudoroff pathway, glucose-6P => glyceraldehyde-3P + pyruvate (M00008)
Citrate cycle (TCA cycle, Krebs cycle) (M00009)
Proline biosynthesis, glutamate => proline (M00015)
Lysine biosynthesis, succinyl-DAP pathway, aspartate => lysine (M00016)
Threonine biosynthesis, aspartate => homoserine => threonine (M00018)
Coenzyme A biosynthesis, pantothenate => CoA (M00120)
Heme biosynthesis, plants and bacteria, glutamate => heme (M00121)
Cytochrome bc1 complex respiratory unit (M00151)
UDP-Glc biosynthesis, Glc => UDP-Glc (M00549)
Glycine cleavage system (M00621)
Isoleucine biosynthesis, threonine => 2-oxobutanoate => isoleucine (M00570)
Pimeloyl-ACP biosynthesis, BioC-BioH pathway, malonyl-ACP => pimeloyl-ACP (M00572)
F-type ATPase, prokaryotes and chloroplasts (M00157)
Phosphate acetyltransferase-acetate kinase pathway, acetyl-CoA => acetate (M00579)
Leucine biosynthesis, 2-oxoisovalerate => 2-oxoisocaproate (M00432)
Fatty acid biosynthesis, initiation (M00082)
Fatty acid biosynthesis, elongation (M00083)
CAM (Crassulacean acid metabolism), dark (M00168)
Pyruvate oxidation, pyruvate => acetyl-CoA (M00307)
Phosphatidylethanolamine (PE) biosynthesis, PA => PS => PE (M00093)
Arginine biosynthesis, ornithine => arginine (M00844)
Siroheme biosynthesis, glutamyl-tRNA => siroheme (M00846)
dTDP-L-Rha biosynthesis, Glc-1P => dTDP-L-Rha (M00793)
Lipoic acid biosynthesis, plants and bacteria, octanoyl-ACP => dihydrolipoyl-E2/H (M00881)
Pyrimidine deoxyribonucleotide biosynthesis, UDP => dTTP (M00938)
Proline degradation, proline => glutamate (M00970)
UDP-GlcNAc biosynthesis, prokaryotes, Fru-6P => UDP-GlcNAc (M00909)
Ubiquinone biosynthesis, O2-independent, prokaryotes, chorismate (+ polyprenyl-PP) => ubiquinol (M00989)
UDP-MurNAc biosynthesis, Fru-6P => UDP-MurNAc (M00995)
PreQ1 biosynthesis, GTP => 7-Aminomethyl-7-deazaguanine (M00988)
UDP-MurNAc biosynthesis, anhMurNAc => UDP-MurNAc (M00996)
Methylcitrate cycle (M00982)

[Related pathways]
Glycolysis / Gluconeogenesis; Citrate cycle (TCA cycle); Pentose phosphate pathway; Pentose and glucuronate interconversions; Fructose and mannose metabolism; Galactose metabolism; Fatty acid biosynthesis; Fatty acid degradation; Ubiquinone and other terpenoid-quinone biosynthesis; Oxidative phosphorylation; Arginine biosynthesis; Purine metabolism; Pyrimidine metabolism; Alanine, aspartate and glutamate metabolism; Glycine, serine and threonine metabolism; Monobactam biosynthesis; Cysteine and methionine metabolism; Valine, leucine and isoleucine degradation; Valine, leucine and isoleucine biosynthesis; Lysine biosynthesis; Lysine degradation; Arginine and proline metabolism; Carbapenem biosynthesis; Histidine metabolism; Tyrosine metabolism; Phenylalanine metabolism; Benzoate degradation; Tryptophan metabolism; Phenylalanine, tyrosine and tryptophan biosynthesis; Novobiocin biosynthesis; beta-Alanine metabolism; Taurine and hypotaurine metabolism; Selenocompound metabolism; Cyanoamino acid metabolism; D-Amino acid metabolism; Glutathione metabolism; Starch and sucrose metabolism; Amino sugar and nucleotide sugar metabolism; Streptomycin biosynthesis; Polyketide sugar unit biosynthesis; Acarbose and validamycin biosynthesis; Lipopolysaccharide biosynthesis; O-Antigen nucleotide sugar biosynthesis; Exopolysaccharide biosynthesis; Peptidoglycan biosynthesis; Teichoic acid biosynthesis; Glycerolipid metabolism; Inositol phosphate metabolism; Glycerophospholipid metabolism; Ether lipid metabolism; alpha-Linolenic acid metabolism; Pyruvate metabolism; Chloroalkane and chloroalkene degradation; Naphthalene degradation; Aminobenzoate degradation; Glyoxylate and dicarboxylate metabolism; Propanoate metabolism; Styrene degradation; Butanoate metabolism; C5-Branched dibasic acid metabolism; One carbon pool by folate; Methane metabolism; Carbon fixation by Calvin cycle; Other carbon fixation pathways; Thiamine metabolism; Riboflavin metabolism; Vitamin B6 metabolism; Nicotinate and nicotinamide metabolism; Pantothenate and CoA biosynthesis; Biotin metabolism; Lipoic acid metabolism; Folate biosynthesis; Porphyrin metabolism; Terpenoid backbone biosynthesis; Carotenoid biosynthesis; Nitrogen metabolism; Sulfur metabolism; Biosynthesis of various plant secondary metabolites
